A KEGG organism pathway
Organism: Dolichospermum sp. UKL201 (Prokaryotes > Bacteria > Cyanobacteriota > Dolichospermum)
Genes are placed on KEGG's reference pathway by orthology. The organism may not use every step.
Only part of this genome's gene assignments is listed here.

[Reaction sequence 1 (genes listed for only part of it)]
1) 5-Phospho-alpha-D-ribose 1-diphosphate <=> 1-(5-Phospho-D-ribosyl)-ATP. 1-(5-Phospho-D-ribosyl)-ATP + Diphosphate <=> ATP + 5-Phospho-alpha-D-ribose 1-diphosphate (R01071, EC 2.4.2.17). Catalysed by ATP phosphoribosyltransferase: HEP80_00930.
2) 1-(5-Phospho-D-ribosyl)-ATP => Phosphoribosyl-AMP. Reaction R04035.
3) Phosphoribosyl-AMP => 5-(5-Phospho-D-ribosylaminoformimino)-1-(5-phosphoribosyl)-imidazole-4-carboxamide. Phosphoribosyl-AMP + H2O <=> 5-(5-Phospho-D-ribosylaminoformimino)-1-(5-phosphoribosyl)-imidazole-4-carboxamide (R04037, EC 3.5.4.19). Catalysed by phosphoribosyl-AMP cyclohydrolase: hisI (HEP80_11195).
4) 5-(5-Phospho-D-ribosylaminoformimino)-1-(5-phosphoribosyl)-imidazole-4-carboxamide <=> N-(5'-Phospho-D-1'-ribulosylformimino)-5-amino-1-(5''-phospho-D-ribosyl)-4-imidazolecarboxamide (R04640, EC 5.3.1.16). Catalysed by phosphoribosylformimino-5-aminoimidazole carboxamide ribotide isomerase: hisA (HEP80_11885).
5) N-(5'-Phospho-D-1'-ribulosylformimino)-5-amino-1-(5''-phospho-D-ribosyl)-4-imidazolecarboxamide => D-erythro-1-(Imidazol-4-yl)glycerol 3-phosphate. N-(5'-Phospho-D-1'-ribulosylformimino)-5-amino-1-(5''-phospho-D-ribosyl)-4-imidazolecarboxamide + L-Glutamine <=> D-erythro-1-(Imidazol-4-yl)glycerol 3-phosphate + 1-(5'-Phosphoribosyl)-5-amino-4-imidazolecarboxamide + L-Glutamate (R04558, EC 4.3.2.10). Catalysed by imidazole glycerol-phosphate synthase subunit HisF: hisF (HEP80_18960); imidazole glycerol-phosphate synthase subunit HisH: hisH (HEP80_10080).
6) D-erythro-1-(Imidazol-4-yl)glycerol 3-phosphate => 3-(Imidazol-4-yl)-2-oxopropyl phosphate. D-erythro-1-(Imidazol-4-yl)glycerol 3-phosphate <=> 3-(Imidazol-4-yl)-2-oxopropyl phosphate + H2O (R03457, EC 4.2.1.19). Catalysed by imidazoleglycerol-phosphate dehydratase: hisB (HEP80_12880).
7) 3-(Imidazol-4-yl)-2-oxopropyl phosphate <=> L-Histidinol phosphate. Reaction R03243.
8) L-Histidinol phosphate => L-Histidinol. Reaction R03013.
9) L-Histidinol => L-Histidinal. L-Histidinol + NAD+ <=> L-Histidinal + NADH + H+ (R03012, EC 1.1.1.23). Catalysed by histidinol dehydrogenase: hisD (HEP80_17080).
10) L-Histidinal => L-Histidine. L-Histidinal + H2O + NAD+ <=> L-Histidine + NADH + H+ (R01163, EC 1.1.1.23). Catalysed by histidinol dehydrogenase: hisD.

[Further reactions]
  L-Histidine => Hercynine. L-Histidine + 3 S-Adenosyl-L-methionine + H+ <=> Hercynine + 3 S-Adenosyl-L-homocysteine (R01169, EC 2.1.1.44). Catalysed by L-histidine Nalpha-methyltransferase: egtD (HEP80_23520).

Name of this pathway: Histidine metabolism - Dolichospermum sp. UKL201
KEGG pathway doz00340
Class: Metabolism > Amino acid metabolism
